AGORA2 Campylobacter coli H8: Folate metabolism
Organism: Campylobacter coli H8
27 reactions and 26 genes.

- chorismate + L-glutamine => 4-amino-4-deoxychorismate + L-glutamate in the cytosol. 4-amino-4-deoxychorismate synthase (EC 2.6.1.85), encoded by CCO93_RS04810 or CCO93_RS05245 or CCO93_RS04805 or hisC [WP_002778170.1]. MetaNetX MNXR30623.
- 4-amino-4-deoxychorismate => 4-Aminobenzoate + H+ + Pyruvate in the cytosol. 4-aminobenzoate synthase (EC 4.1.3.38), encoded by CCO93_RS04805 or WP_032686412.1. MetaNetX MNXR467.
- 2-Amino-4-hydroxy-6-hydroxymethyl-7,8-dihydropteridine + 4-Aminobenzoate => Dihydropteroate + H2O in the cytosol. dihydropteroate synthase (EC 2.5.1.15), encoded by (CCO93_RS09030 or WP_002793412.1) or WP_002810880.1. MetaNetX MNXR1587.
- ATP + Dihydropteroate + L-glutamate => ADP + 7,8-Dihydrofolate + H+ + phosphate in the cytosol. dihydrofolate synthase (EC 6.3.2.12), encoded by CCO93_RS08150 and CCO93_RS08150. MetaNetX MNXR32670.
- 7,8-Dihydrofolate + NADP+ <=> Folate + NADPH in the cytosol. dihydrofolate reductase (EC 1.5.1.3), encoded by CCO93_RS09030. MetaNetX MNXR2269.
- 7,8-Dihydrofolate + H+ + NADPH <=> NADP+ + 5,6,7,8-Tetrahydrofolate in the cytosol. Dihydrofolate Reductase (EC 1.5.1.3), encoded by CCO93_RS09030. Rhea 15012; KEGG R00939; MetaNetX MNXR97401.
- 5-formyltetrahydrofolate(2-) + L-glutamate <=> H+ + N-Formyl-L-glutamate + 5,6,7,8-Tetrahydrofolate in the cytosol. 5-Formyltetrahydrofolate:L-glutamate N-formiminotransferase, encoded by WP_002842703.1 or CCO93_RS07610.
- ATP + L-glutamate + 5,6,7,8-Tetrahydrofolate => ADP + H+ + phosphate + Tetrahydrofolyl-[Glu](2) in the cytosol. TetrahydrofolateL-glutamate gamma-ligase (ADP-forming) (EC 6.3.2.17), encoded by CCO93_RS08150 and CCO93_RS08150. MetaNetX MNXR82872.
- 5-Formiminotetrahydrofolate + L-glutamate <=> N-Formimidoyl-L-glutamate + H+ + 5,6,7,8-Tetrahydrofolate in the cytosol. Glutamate formiminotransferase (EC 2.1.2.5) @ Glutamate formyltransferase, encoded by CCO93_RS07610 or WP_002842703.1. MetaNetX MNXR32839.
- Glycine + NAD+ + 5,6,7,8-Tetrahydrofolate => CO2 + 5,10-Methylenetetrahydrofolate + NADH + Ammonium in the cytosol. Glycine Cleavage System (EC 2.1.2.10), encoded by CCO93_RS04305 or WP_002778539.1. MetaNetX MNXR83036.
- 5-Methyltetrahydrofolate + NADP+ <=> 2 H+ + 5,10-Methylenetetrahydrofolate + NADPH in the cytosol. methylenetetrahydrofolate reductase NADPH2 (EC 1.5.1.20), encoded by CCO93_RS01995. MetaNetX MNXR3645.
- 5,10-Methylenetetrahydrofolate + NADP+ <=> 5,10-Methenyltetrahydrofolate + NADPH in the cytosol. Methylenetetrahydrofolate Dehydrogenase (NADP) (EC 1.5.1.5), encoded by CCO93_RS02455 and CCO93_RS02455. Rhea 22815; KEGG R01220; MetaNetX MNXR101749.
- 5-formyltetrahydrofolate(2-) + H+ <=> H2O + 5,10-Methenyltetrahydrofolate in the cytosol. aminomethyltransferase, encoded by CCO93_RS04305 or WP_002778539.1. MetaNetX MNXR2272.
- H2O + 5,10-Methenyltetrahydrofolate <=> 10-Formyltetrahydrofolate + H+ in the cytosol. Methenyltetrahydrofolate Cyclohydrolase (EC 3.5.4.9), encoded by CCO93_RS02455 and CCO93_RS02455. Rhea 23703; KEGG R01655; MetaNetX MNXR101748.
- 10-Formyltetrahydrofolate + ATP + 4 L-glutamate => 10-formyltetrahydrofolate-[Glu](5) + ADP + 3 H2O + H+ + phosphate in the cytosol. Folylpolyglutamate Synthetase (10Fthf) (EC 6.3.2.17), encoded by CCO93_RS08150 and CCO93_RS08150. MetaNetX MNXR81305.
- 10-Formyltetrahydrofolate + H2O => Formate + H+ + 5,6,7,8-Tetrahydrofolate in the cytosol. formyltetrahydrofolate deformylase (EC 3.5.1.10), encoded by CCO93_RS02630 or WP_002843422.1. MetaNetX MNXR2317.
- ATP + 7,8-Dihydrofolate + Formate <=> 10-Formyldihydrofolate + ADP + phosphate in the cytosol. Formate:dihydrofolate ligase (ADP-forming), encoded by WP_002842603.1.
- N2-Formyl-N1-(5-phospho-D-ribosyl)glycinamide + 2 H+ + 5,6,7,8-Tetrahydrofolate <=> N1-(5-Phospho-D-ribosyl)glycinamide + H2O + 5,10-Methenyltetrahydrofolate in the cytosol. rxn03005, encoded by WP_002778539.1 or CCO93_RS04305.
- 2-Amino-4-hydroxy-6-hydroxymethyl-7,8-dihydropteridine diphosphate + 4-Aminobenzoate => Dihydropteroate + Diphosphate in the cytosol. dihydropteroate synthase (EC 2.5.1.15), encoded by (CCO93_RS09030 or WP_002793412.1) or WP_002810880.1. MetaNetX MNXR69004.
- 7,8-dihydroneopterin 3-triphosphate(4-) + 3 H2O => Dihydroneopterin + 2 H+ + 3 phosphate in the cytosol. alkaline phosphatase (Dihydroneopterin) (EC 3.1.3.1), no gene assigned. MetaNetX MNXR603.
- Dihydroneopterin => 2-Amino-4-hydroxy-6-hydroxymethyl-7,8-dihydropteridine + glycolaldehyde in the cytosol. dihydroneopterin aldolase (EC 4.1.2.25), encoded by CCO93_RS05195 or WP_002784738.1 or FOC43_RS05680 [WP_002780678.1] or dba [WP_002779270.1]. MetaNetX MNXR1567.
- 2-Amino-4-hydroxy-6-hydroxymethyl-7,8-dihydropteridine + ATP => 2-Amino-4-hydroxy-6-hydroxymethyl-7,8-dihydropteridine diphosphate + AMP + H+ in the cytosol. 2-amino-4-hydroxy-6-hydroxymethyldihydropteridine diphosphokinase (EC 2.7.6.3), encoded by CCO93_RS02935. MetaNetX MNXR55638.
- 5-formyltetrahydrofolate(2-) + ATP => ADP + 5,10-Methenyltetrahydrofolate + phosphate in the cytosol. 5-Formethyltetrahydrofolate Cyclo-Ligase (EC 6.3.3.2), encoded by FOC43_RS01605 [WP_002777380.1] or CCO93_RS02045. Rhea 10491; KEGG R02301; MetaNetX MNXR99668.
- GTP + H2O => Formamidopyrimidine nucleoside triphosphate in the cytosol. GTP 7, 8-8, 9-Dihydrolase (EC 3.5.4.16), encoded by CCO93_RS04340. MetaNetX MNXR2834.
- Formamidopyrimidine nucleoside triphosphate + H2O => 2,5-Diaminopyrimidine nucleoside triphosphate + Formate + H+ in the cytosol. Formamidopyrimidine Nucleoside Triphosphate 7, 8-8, 9-Dihydrolase (EC 3.5.4.16), encoded by CCO93_RS04340. MetaNetX MNXR85297.
- 2,5-Diaminopyrimidine nucleoside triphosphate => 2,5-Diamino-6-(5-triphosphoryl-3,4-trihydroxy-2-oxopentyl)- amino-4-oxopyrimidine in the cytosol. GTP 7, 8-8, 9-Dihydrolase (EC 3.5.4.16), encoded by CCO93_RS04340. MetaNetX MNXR74388.
- 7,8-dihydroneopterin 3-triphosphate(4-) + H2O => 2,5-Diamino-6-(5-triphosphoryl-3,4-trihydroxy-2-oxopentyl)- amino-4-oxopyrimidine in the cytosol. 2-Amino-4-Hydroxy-6- (Erythro-1, 2, 3-Trihydroxypropyl) Dihydropteridine Triphosphate 7, 8-8, 9-Dihydrolase (EC 3.5.4.16), encoded by CCO93_RS04340. MetaNetX MNXR74304.